# Cardiolipin Biosynthesis CL(16:1(9Z)/18:0/20:3(8Z,11Z,14Z)/20:4(8Z,11Z,14Z,17Z)) (SMP0084079, PW085097)

Organism: Caenorhabditis elegans
Category: Metabolic

## Summary
Cardiolipin (CL) is an important component of the inner mitochondrial membrane where it constitutes about 20% of the total lipid composition. It is essential for the optimal function of numerous enzymes that are involved in mitochondrial energy metabolism (Wikipedia). Cardiolipin biosynthesis occurs mainly in the mitochondria, but there also exists an alternative synthesis route for CDP-diacylglycerol that takes place in the endoplasmic reticulum. This second route may supplement this pathway. All membrane-localized enzymes are coloured dark green in the image. First, dihydroxyacetone phosphate (or glycerone phosphate) from glycolysis is used by the cytosolic enzyme glycerol-3-phosphate dehydrogenase [NAD(+)] to synthesize sn-glycerol 3-phosphate. Second, the mitochondrial outer membrane enzyme glycerol-3-phosphate acyltransferase esterifies an acyl-group to the sn-1 position of sn-glycerol 3-phosphate to form 1-acyl-sn-glycerol 3-phosphate (lysophosphatidic acid or LPA). Third, the enzyme 1-acyl-sn-glycerol-3-phosphate acyltransferase converts LPA into phosphatidic acid (PA or 1,2-diacyl-sn-glycerol 3-phosphate) by esterifying an acyl-group to the sn-2 position of the glycerol backbone. PA is then transferred to the inner mitochondrial membrane to continue cardiolipin synthesis. Fourth, magnesium-dependent phosphatidate cytidylyltransferase catalyzes the conversion of PA into CDP-diacylglycerol. Fifth, CDP-diacylglycerol--glycerol-3-phosphate 3-phosphatidyltransferase synthesizes phosphatidylglycerophosphate (PGP). Sixth, phosphatidylglycerophosphatase and protein-tyrosine phosphatase dephosphorylates PGP to form phosphatidylglycerol (PG). Last, cardiolipin synthase catalyzes the synthesis of cardiolipin by transferring a phosphatidyl group from a second CDP-diacylglycerol to PG.

## Reactions
1. NADH + Dihydroxyacetone phosphate + Hydrogen Ion => NAD + Glycerol 3-phosphate; catalyst: Glycerol-3-phosphate dehydrogenase [NAD(+)], cytoplasmic (gpdh-2)
2. Palmitoleyl-CoA + Glycerol 3-phosphate => Coenzyme A + LPA(16:1(9Z)/0:0); catalyst: Probable glycerol-3-phosphate acyltransferase, mitochondrial (acl-6)
3. Stearoyl-CoA + LPA(16:1(9Z)/0:0) => Coenzyme A + PA(16:1(9Z)/18:0); catalyst: Putative 1-acyl-sn-glycerol-3-phosphate acyltransferase acl-1 (acl-1)
4. Transport: PA(16:1(9Z)/18:0) [Mitochondrial Outer Membrane] => PA(16:1(9Z)/18:0) [Mitochondrial Inner Membrane]
5. PA(16:1(9Z)/18:0) + Cytidine triphosphate => Pyrophosphate + CDP-DG(16:1(9Z)/18:0); catalyst: Phosphatidate cytidylyltransferase (cdgs-1); EC 2.7.7.41
6. CDP-DG(16:1(9Z)/18:0) + Glycerol 3-phosphate => PGP(16:1(9Z)/18:0) + Cytidine monophosphate; catalyst: CDP-diacylglycerol--glycerol-3-phosphate 3-phosphatidyltransferase (pgs-1); EC 2.7.8.5
7. PGP(16:1(9Z)/18:0) + Water => PG(16:1(9Z)/18:0) + Phosphate; catalyst: Uncharacterized protein (F13D11.3)
8. CDP-DG(20:3(8Z,11Z,14Z)/20:4(8Z,11Z,14Z,17Z)) + PG(16:1(9Z)/18:0) => Cytidine monophosphate + CL(16:1(9Z)/18:0/20:3(8Z,11Z,14Z)/20:4(8Z,11Z,14Z,17Z)); catalyst: Probable cardiolipin synthase (CMP-forming) (crls-1)

## Linked pathways
Glycolysis via Dihydroxyacetone phosphate

## Proteins
Probable glycerol-3-phosphate dehydrogenase 2 (gpdh-2, P34517); Probable cardiolipin synthase (CMP-forming) (crls-1, O01916); Uncharacterized protein (F13D11.3, Q19388); CDP-diacylglycerol--glycerol-3-phosphate 3-phosphatidyltransferase (pgs-1, Q9BL79); Phosphatidate cytidylyltransferase (cdgs-1, P53439); Putative 1-acyl-sn-glycerol-3-phosphate acyltransferase acl-1 (acl-1, Q93841); Probable glycerol-3-phosphate acyltransferase, mitochondrial (acl-6, Q22949)

## Metabolites
CDP-DG(16:1(9Z)/18:0); CDP-DG(20:3(8Z,11Z,14Z)/20:4(8Z,11Z,14Z,17Z)); CL(16:1(9Z)/18:0/20:3(8Z,11Z,14Z)/20:4(8Z,11Z,14Z,17Z)); Coenzyme A; Cytidine monophosphate; Cytidine triphosphate; Dihydroxyacetone phosphate; Glycerol 3-phosphate; Hydrogen Ion; LPA(16:1(9Z)/0:0); NAD; NADH; PA(16:1(9Z)/18:0); PG(16:1(9Z)/18:0); PGP(16:1(9Z)/18:0); Palmitoleyl-CoA; Phosphate; Pyrophosphate; Stearoyl-CoA; Water